Ubiquinone and other terpenoid-quinone biosynthesis in Lactobacillus sp. UMNPBX11
Subsystem of Lactobacillus sp. UMNPBX11 (Tjmoutinho/Lactobacillus), a genome-scale metabolic model of Lactobacillus sp. UMNPBX11. It holds 7 reactions and 1 gene.
The model file names no subsystems; reactions are grouped by the subsystem or pathway that their identifiers have in BiGG, VMH, KEGG or MetaCyc, so a group may be only a fragment of its pathway.

1. L-Tyrosine:2-oxoglutarate aminotransferase, EC 2.6.1.1, 2.6.1.5, 2.6.1.57
   2-Oxoglutarate + L-Tyrosine <=> L-Glutamate + p-hydroxyphenylpyruvate  (cytosol)
   Genes: 2042036_._3_._peg_._1090

2. S-adenosyl-L-methionine:3-(all-trans-octaprenyl)benzene-1,2-diol 2-O-methyltransferase, EC 2.1.1.222
   S-Adenosyl-L-methionine + 2-Octaprenyl-6-hydroxyphenol => S-Adenosyl-homocysteine + H+ + 2-Octaprenyl-6-methoxyphenol  (cytosol)

3. rxn03397_c, EC 2.1.1.201
   S-Adenosyl-L-methionine + 2-Octaprenyl-6-methoxy-1,4-benzoquinone => S-Adenosyl-homocysteine + H+ + 2-Octaprenyl-3-methyl-6-methoxy-1,4-benzoquinone  (cytosol)

4. 2-Octaprenyl-3-methyl-6-methoxy-1,4-benzoquinone ,NADPH2:oxygen oxidoreductase, EC 1.14.13.-
   NADPH + O2 + H+ + 2-Octaprenyl-3-methyl-6-methoxy-1,4-benzoquinone => H2O + NADP + 2-Octaprenyl-3-methyl-5-hydroxy-6-methoxy-1,4-benzoquinone  (cytosol)

5. 3-demethylubiquinone-9 3-o-methyltransferase, EC 2.1.1.64
   S-Adenosyl-L-methionine + 2-Octaprenyl-3-methyl-5-hydroxy-6-methoxy-1,4-benzoquinone => S-Adenosyl-homocysteine + H+ + Ubiquinone-8  (cytosol)

6. all-trans-octaprenyl-diphosphate:4-hydroxybenzoate 3-octaprenyltransferase, EC 2.5.1.-, 2.5.1.39
   4-Hydroxybenzoate + Farnesylfarnesylgeraniol => PPi + H+ + 3-Octaprenyl-4-hydroxybenzoate  (cytosol)

7. 3-octaprenyl-4-hydroxybenzoate carboxy-lyase, EC 4.1.1.-
   H+ + 3-Octaprenyl-4-hydroxybenzoate => CO2 + 2-Octaprenylphenol  (cytosol)